One subsystem of Methylobacillus flagellatus KT (ModelSEED/ProjectNotebooks), a genome-scale metabolic model of Methylobacillus flagellatus KT: 6 reactions and 8 genes.
The model file names no subsystems; reactions are grouped by the subsystem or pathway that their identifiers have in BiGG, VMH, KEGG or MetaCyc, so a group may be only a fragment of its pathway.

- TTP + Glucose-1-phosphate ⇌ dTDPglucose + PPi in the cytosol. dTTP:alpha-D-glucose-1-phosphate thymidylyltransferase (EC 2.7.7.24), encoded by peg_2036 or peg_2171.
- dTDPglucose → dTDP-4-oxo-6-deoxy-D-glucose + H2O in the cytosol. dTDPglucose 4,6-hydro-lyase (EC 4.2.1.46), encoded by peg_2034 and peg_2035.
- dTDP-4-oxo-6-deoxy-D-glucose ⇌ dTDP-4-oxo-L-rhamnose in the cytosol. dTDP-4-dehydro-6-deoxy-D-glucose 3,5-epimerase (EC 5.1.3.13), encoded by peg_2037.
- NADP + dTDP-rhamnose ⇌ dTDP-4-oxo-L-rhamnose + H+ + NADPH in the cytosol. dTDP-6-deoxy-L-mannose:NADP+ 4-oxidoreductase (EC 1.1.1.133), encoded by peg_2038.
- D-Glucose + ATP ⇌ ADP + D-glucose-6-phosphate in the cytosol. ATP:D-glucose 6-phosphotransferase (EC 2.7.1.1, 2.7.1.2), encoded by peg_1398.
- Inositol 3-phosphate + H2O → L-Inositol + Phosphate + H+ in the cytosol. 1D-myo-Inositol 3-phosphate phosphahydrolase (EC 3.1.3.25), encoded by peg_817.

Subsystem: Streptomycin biosynthesis